One subsystem of AGORA2 Bacillus cereus BAG2O 3, a genome-scale metabolic model of Bacillus cereus BAG2O 3, version 2.01: 5 reactions and 10 genes.

reaction | equation | compartment | EC | gene rule | PMID
Propanoate:CoA ligase (AMP-forming) irreversible | ATP + H+ + Propionate => Propinol adenylate + Diphosphate | cytosol | - | ICS_RS04395 | -
Propinol Adenylate:Coa Ligase (AMP-Forming) Ec:6.2.1.17 Ec:6.2.1.1 | Propinol adenylate + CoA <=> AMP + H+ + Propanoyl-CoA | cytosol | 6.2.1.17 | ICS_RS04395 | -
ATP:(R)-Glycerate 3-Phosphotransferase Ec:2.7.1.31 | ATP + D-glycerate => 3-Phospho-D-glycerate + ADP + H+ | cytosol | 2.7.1.31 | ICS_RS23950 or WP_016089661.1 or ICS_RS21100 or ICS_RS16245 or ICS_RS26845 or ICS_RS25935 or ICS_RS16900 or ICS_RS26140 | -
Isocitrate:NADP+ Oxidoreductase (Decarboxylating) Ec:1.1.1.42 | Isocitrate + NADP+ <=> oxalatosuccinate(3-) + H+ + NADPH | cytosol | 1.1.1.42 | ICS_RS04795 | -
Oxalosuccinate:NADP+ Oxidoreductase (Decarboxylating) Ec:1.1.1.42 | oxalatosuccinate(3-) + H+ => 2-Oxoglutarate + CO2 | cytosol | 1.1.1.42 | ICS_RS04795 | -

Subsystem: Unassigned